One subsystem of Path2Models BMID000000140476, a genome-scale metabolic model of Shigella sonnei 53G: 20 reactions and 16 genes.
The model assigns no subsystems; reactions are grouped by the KEGG pathway of their KEGG reaction, so a group may be only a fragment of its pathway. Arrows are two-way because the pipeline did not curate directions.

1. D-glycero-beta-D-manno-heptose-7-phosphate aldose-ketose-isomerase, EC 5.3.1.28
   sedoheptulose 7-phosphate(2-) <-> D-glycero-beta-D-manno-heptose 7-phosphate  (intracellular)
   Genes: SSON53_01385

2. ATP:D-glycero-beta-D-manno-heptose 7-phosphate 1-phosphotransferase, EC 2.7.1.167
   H(+) + D-glycero-beta-D-manno-heptose 1,7-bisphosphate + ADP <-> D-glycero-beta-D-manno-heptose 7-phosphate + ATP  (intracellular)
   Genes: SSON53_18650

3. D-glycero-beta-D-manno-heptose 1,7-bisphosphate 7-phosphohydrolase, EC 3.1.3.82
   D-glycero-beta-D-manno-heptose 1,7-bisphosphate + H2O <-> D-glycero-beta-D-manno-heptose 1-phosphate + phosphate  (intracellular)
   Genes: SSON53_01135

4. ATP:D-glycero-beta-D-manno-heptose 1-phosphate adenylyltransferase, EC 2.7.7.70
   H(+) + D-glycero-beta-D-manno-heptose 1-phosphate + ATP <-> diphosphate(3-) + ADP-D-glycero-D-manno-heptose(2-)  (intracellular)
   Genes: SSON53_18650

5. ADP-D-glycero-D-manno-heptose 6-epimerase, EC 5.1.3.20
   ADP-D-glycero-D-manno-heptose(2-) <-> ADP-L-glycero-beta-D-manno-heptose  (intracellular)
   Genes: SSON53_21875

6. CTP:3-deoxy-D-manno-octulosonate cytidylyltransferase, EC 2.7.7.38
   H(+) + diphosphate(3-) + CMP-3-deoxy-D-manno-octulosonate <-> CTP(3-) + 3-deoxy-D-manno-octulosonate  (intracellular)
   Genes: SSON53_04970

7. 3-Deoxy-D-manno-octulosonate-8-phosphate 8-phosphohydrolase, EC 3.1.3.45
   phosphate + 3-deoxy-D-manno-octulosonate <-> 8-phosphonato-3-deoxy-D-manno-oct-2-ulosonate(3-) + H2O  (intracellular)
   Genes: SSON53_19405

8. phosphoenolpyruvate:D-arabinose-5-phosphate C-(1-carboxyvinyl)transferase (phosphate-hydrolysing, 2-carboxy-2-oxoethyl-forming), EC 2.5.1.55, 4.1.2.16
   D-arabinose 5-phosphate + H2O + phosphoenolpyruvate <-> 8-phosphonato-3-deoxy-D-manno-oct-2-ulosonate(3-) + phosphate  (intracellular)
   Genes: SSON53_11640

9. R05075, EC 2.3.1.-
   holo-[acyl-carrier protein] + Kdo2-lipid A(6-) <-> (KDO)2-(lauroyl)-lipid IVA + myristoyl-[acyl-carrier protein]  (intracellular)
   Genes: SSON53_06920

10. R05146, EC 2.3.1.-
   (KDO)2-(lauroyl)-lipid IVA + holo-[acyl-carrier protein] <-> a dodecanoyl-[acp] + (KDO)2-lipid IVA  (intracellular)
   Genes: SSON53_05765

11. CMP-3-deoxy-D-manno-oct-2-ulosonate:(KDO)-lipid IVA 3-deoxy-D-manno-oct-2-ulosonate transferase, EC 2.4.99.13
   H(+) + CMP + (KDO)2-lipid IVA <-> (KDO)-lipid IVA + CMP-3-deoxy-D-manno-octulosonate  (intracellular)
   Genes: SSON53_21815

12. CMP-3-deoxy-D-manno-oct-2-ulosonate:lipid IVA 3-deoxy-D-manno-oct-2-ulosonate transferase, EC 2.4.99.12
   H(+) + (KDO)-lipid IVA + CMP <-> lipid IVA(4-) + CMP-3-deoxy-D-manno-octulosonate  (intracellular)
   Genes: SSON53_21815

13. ATP:2,3,2',3'-tetrakis(3-hydroxytetradecanoyl)-D-glucosaminyl-beta-D-1,6-glucosaminyl-alpha-phosphate 4-O'-phosphotransferase, EC 2.7.1.130
   H(+) + lipid IVA(4-) + ADP <-> lipid A disaccharide + ATP  (intracellular)
   Genes: SSON53_04955

14. UDP-2,3-bis(3-hydroxytetradecanoyl)glucosamine:2,3-bis-(3-hydroxytetradecanoyl)-alpha-D-glucosaminyl-1-phosphate 2,3-bis(3-hydroxytetradecanoyl)-glucosaminyltransferase, EC 2.4.1.182
   H(+) + lipid A disaccharide + UDP <-> UDP-2,3-bis(3-hydroxytetradecanoyl)-D-glucosamine(2-) + lipid X(2-)  (intracellular)
   Genes: SSON53_01035

15. UDP-2,3-bis[(3R)-3-hydroxymyristoyl]-alpha-D-glucosamine 2,3-bis[(3R)-3-hydroxymyristoyl]-beta-D-glucosaminyl 1-phosphate phosphohydrolase, EC 3.6.1.54
   2 H(+) + lipid X(2-) + UMP(2-) <-> UDP-2,3-bis(3-hydroxytetradecanoyl)-D-glucosamine(2-) + H2O  (intracellular)
   Genes: SSON53_02650

16. (3R)-3-hydroxymyristoyl-[acyl-carrier protein]:UDP-3-O-[(3R)-3-hydroxymyristoyl]-alpha-D-glucosamine N-acetyltransferase, EC 2.3.1.191
   UDP-2,3-bis(3-hydroxytetradecanoyl)-D-glucosamine(2-) + holo-[acyl-carrier protein] <-> (3R)-3-Hydroxytetradecanoyl-[acyl-carrier protein] + UDP-3-O-[(3R)-3-hydroxytetradecanoyl]-D-glucosamine(1-)  (intracellular)
   Genes: SSON53_01020

17. (R)-3-Hydroxytetradecanoly-[acyl-carrier-protein]:UDP-N-acetyl-glucosamine 3-O-(3-hydroxytetradecanoyl)transferase, EC 2.3.1.129
   UDP-3-O-[(3R)-3-hydroxytetradecanoyl]-N-acetyl-alpha-D-glucosamine + holo-[acyl-carrier protein] <-> (3R)-3-Hydroxytetradecanoyl-[acyl-carrier protein] + UDP-N-acetyl-alpha-D-glucosamine(2-)  (intracellular)
   Genes: SSON53_01030

18. UDP-3-O-[(3R)-3-hydroxymyristoyl]-N-acetylglucosamine amidohydrolase, EC 3.5.1.108
   H2O + UDP-3-O-[(3R)-3-hydroxytetradecanoyl]-N-acetyl-alpha-D-glucosamine <-> UDP-3-O-[(3R)-3-hydroxytetradecanoyl]-D-glucosamine(1-) + acetate  (intracellular)
   Genes: SSON53_00545

19. D-glycero-alpha-D-manno-heptose 1,7-bisphosphate 7-phosphohydrolase, EC 3.1.3.83
   H2O + D-glycero-alpha-D-manno-heptose 1,7-bisphosphate <-> D-glycero-alpha-D-manno-heptose 1-phosphate + phosphate  (intracellular)
   Genes: SSON53_01135

20. D-glycero-alpha-D-manno-heptose 7-phosphate aldose-ketose-isomerase, EC 5.3.1.28
   sedoheptulose 7-phosphate(2-) <-> D-glycero-alpha-D-manno-heptose 7-phosphate  (intracellular)
   Genes: SSON53_01385

Genes: SSON53_04970, SSON53_19405, SSON53_04955, SSON53_01035, SSON53_01385, SSON53_01135, SSON53_18650, SSON53_05765, SSON53_06920, SSON53_21815, SSON53_21875, SSON53_02650, SSON53_11640, SSON53_01020, SSON53_00545, SSON53_01030

Subsystem: Lipopolysaccharide biosynthesis